AGORA 1.03 Providencia alcalifaciens DSM 30120: ROS detoxification
Organism: Providencia alcalifaciens DSM 30120
3 reactions and 6 genes.

1. Superoxide Dismutase, EC 1.15.1.1
   2 H+ + 2 superoxide => Hydrogen peroxide + O2  (cytosol)
   Genes: 520999.6.peg.1586 or 520999.6.peg.2882 or 520999.6.peg.418

2. hydrogen peroxide reductase (thioredoxin), EC 1.11.1.15, 1.11.1.16
   Hydrogen peroxide + Reduced thioredoxin => 2 H2O + Oxidized thioredoxin  (cytosol)
   Genes: 520999.6.peg.1140 or 520999.6.peg.330

3. Hydrogen-Peroxide:Hydrogen-Peroxide Oxidoreductase Ec:1.11.1.6
   2 Hydrogen peroxide => 2 H2O + O2  (cytosol)
   Genes: 520999.6.peg.3098

Genes: 520999.6.peg.1586, 520999.6.peg.2882, 520999.6.peg.418, 520999.6.peg.1140, 520999.6.peg.330, 520999.6.peg.3098